# Cardiolipin Biosynthesis CL(15:0/18:2(9Z,12Z)/18:3(9Z,12Z,15Z)/20:4(5Z,8Z,11Z,14Z)) (SMP0098115, PW099138)

Organism: Drosophila melanogaster
Category: Metabolite Pathway / Metabolic

## Description
Cardiolipin (CL) is an important component of the inner mitochondrial membrane where it constitutes about 20% of the total lipid composition. It is essential for the optimal function of numerous enzymes that are involved in mitochondrial energy metabolism (Wikipedia). Cardiolipin biosynthesis occurs mainly in the mitochondria, but there also exists an alternative synthesis route for CDP-diacylglycerol that takes place in the endoplasmic reticulum. This second route may supplement this pathway. All membrane-localized enzymes are coloured dark green in the image. First, dihydroxyacetone phosphate (or glycerone phosphate) from glycolysis is used by the cytosolic enzyme glycerol-3-phosphate dehydrogenase [NAD(+)] to synthesize sn-glycerol 3-phosphate. Second, the mitochondrial outer membrane enzyme glycerol-3-phosphate acyltransferase esterifies an acyl-group to the sn-1 position of sn-glycerol 3-phosphate to form 1-acyl-sn-glycerol 3-phosphate (lysophosphatidic acid or LPA). Third, the enzyme 1-acyl-sn-glycerol-3-phosphate acyltransferase converts LPA into phosphatidic acid (PA or 1,2-diacyl-sn-glycerol 3-phosphate) by esterifying an acyl-group to the sn-2 position of the glycerol backbone. PA is then transferred to the inner mitochondrial membrane to continue cardiolipin synthesis. Fourth, magnesium-dependent phosphatidate cytidylyltransferase catalyzes the conversion of PA into CDP-diacylglycerol. Fifth, CDP-diacylglycerol--glycerol-3-phosphate 3-phosphatidyltransferase synthesizes phosphatidylglycerophosphate (PGP). Sixth, phosphatidylglycerophosphatase and protein-tyrosine phosphatase dephosphorylates PGP to form phosphatidylglycerol (PG). Last, cardiolipin synthase catalyzes the synthesis of cardiolipin by transferring a phosphatidyl group from a second CDP-diacylglycerol to PG. It requires a divalent metal cation cofactor.

## Steps
1. NADH + Dihydroxyacetone phosphate + Hydrogen Ion => NAD + Glycerol 3-phosphate; catalyst: Glycerol-3-phosphate dehydrogenase [NAD(+)], cytoplasmic (Gpdh)
2. Pentadecanoyl-CoA + Glycerol 3-phosphate => Coenzyme A + LPA(15:0/0:0); catalyst: BcDNA.GH07066 (mino)
3. Linoleoyl-CoA + LPA(15:0/0:0) => Coenzyme A + PA(15:0/18:2(9Z,12Z)); catalyst: 1-acyl-sn-glycerol-3-phosphate acyltransferase (Agpat1)
4. Transport: PA(15:0/18:2(9Z,12Z)) [Mitochondrial Outer Membrane] => PA(15:0/18:2(9Z,12Z)) [Mitochondrial Inner Membrane]
5. PA(15:0/18:2(9Z,12Z)) + Cytidine triphosphate => CDP-DG(15:0/18:2(9Z,12Z)) + Pyrophosphate; catalyst: Phosphatidate cytidylyltransferase (CdsA-RA); EC 2.7.7.41
6. CDP-DG(15:0/18:2(9Z,12Z)) + Glycerol 3-phosphate => Cytidine monophosphate + PGP(15:0/18:2(9Z,12Z)); catalyst: CDP-diacylglycerol--glycerol-3-phosphate 3-phosphatidyltransferase (PL D); EC 2.7.8.5
7. Water + PGP(15:0/18:2(9Z,12Z)) => PG(15:0/18:2(9Z,12Z)) + Phosphate; catalyst: Phosphatidylglycerophosphatase and protein-tyrosine phosphatase 1 (PTPMT1)
8. CDP-DG(18:3(9Z,12Z,15Z)/20:4(5Z,8Z,11Z,14Z)) + PG(15:0/18:2(9Z,12Z)) => Cytidine monophosphate + CL(15:0/18:2(9Z,12Z)/18:3(9Z,12Z,15Z)/20:4(5Z,8Z,11Z,14Z)); catalyst: Probable cardiolipin synthase (CMP-forming) (CLS)

## Linked pathways
Glycolysis via Dihydroxyacetone phosphate

## Proteins
Phosphatidate cytidylyltransferase (CdsA-RA, B6IDT4); BcDNA.GH07066 (mino, Q9Y137); 1-acyl-sn-glycerol-3-phosphate acyltransferase (Agpat1, Q9VYJ4); Glycerol-3-phosphate dehydrogenase [NAD(+)], cytoplasmic (Gpdh, Q9VML0); CDP-diacylglycerol--glycerol-3-phosphate 3-phosphatidyltransferase (PL D, Q9VE36); Phosphatidylglycerophosphatase and protein-tyrosine phosphatase 1 (PTPMT1, Q9VCI6); Probable cardiolipin synthase (CMP-forming) (CLS, Q9VBN4)

## Metabolites
CDP-DG(15:0/18:2(9Z,12Z)); CDP-DG(18:3(9Z,12Z,15Z)/20:4(5Z,8Z,11Z,14Z)); CL(15:0/18:2(9Z,12Z)/18:3(9Z,12Z,15Z)/20:4(5Z,8Z,11Z,14Z)); Coenzyme A; Cytidine monophosphate; Cytidine triphosphate; Dihydroxyacetone phosphate; Glycerol 3-phosphate; Hydrogen Ion; LPA(15:0/0:0); Linoleoyl-CoA; NAD; NADH; PA(15:0/18:2(9Z,12Z)); PG(15:0/18:2(9Z,12Z)); PGP(15:0/18:2(9Z,12Z)); Pentadecanoyl-CoA; Phosphate; Pyrophosphate; Water

## References
PMID 21676256, PMID 22409430, PMID 21985965, PMID 10731132, PMID 12537568, PMID 12537572